A KEGG organism pathway
Organism: Furfurilactobacillus rossiae (Prokaryotes > Bacteria > Bacilli > Furfurilactobacillus)
The steps and any description are KEGG's general ones. This genome's genes are matched to them by orthology.
Only part of this genome's gene assignments is listed here. (part 1 of 4)

[Reaction sequence 1]
1) Uroporphyrinogen III <=> Precorrin 2. 2 S-Adenosyl-L-methionine + Uroporphyrinogen III <=> 2 S-Adenosyl-L-homocysteine + Precorrin 2 (R03194, EC 2.1.1.107). Catalysed by uroporphyrinogen III methyltransferase / synthase: LROSL1_1598.
2) Precorrin 2 <=> Sirohydrochlorin. Precorrin 2 + NAD+ <=> Sirohydrochlorin + NADH + H+ (R03947, EC 1.3.1.76). Catalysed by precorrin-2 dehydrogenase: LROSL1_1590.
3) Sirohydrochlorin <=> Cobalt-sirohydrochlorin. Sirohydrochlorin + Cobalt ion <=> Cobalt-sirohydrochlorin + 2 H+ (R05807, EC 4.99.1.3). Catalysed by sirohydrochlorin cobaltochelatase: LROSL1_1597.
4) Cobalt-sirohydrochlorin <=> Cobalt-factor III. Cobalt-sirohydrochlorin + S-Adenosyl-L-methionine <=> Cobalt-factor III + S-Adenosyl-L-homocysteine (R05808, EC 2.1.1.151). Catalysed by precorrin-2/cobalt-factor-2 C20-methyltransferase: LROSL1_1596.
5) Cobalt-factor III <=> Cobalt-precorrin 4. S-Adenosyl-L-methionine + Cobalt-factor III + Reduced acceptor <=> S-Adenosyl-L-homocysteine + Cobalt-precorrin 4 + Acceptor (R11580, EC 2.1.1.272). Catalysed by precorrin-3B C17-methyltransferase / cobalt-factor III methyltransferase: LROSL1_1600.
6) Cobalt-precorrin 4 <=> Cobalt-precorrin 5A. Cobalt-precorrin 4 + S-Adenosyl-L-methionine <=> Cobalt-precorrin 5A + S-Adenosyl-L-homocysteine (R05810, EC 2.1.1.271). Catalysed by precorrin-4/cobalt-precorrin-4 C11-methyltransferase: LROSL1_1602.
7) Cobalt-precorrin 5A <=> Cobalt-precorrin 5B. Cobalt-precorrin 5A + H2O <=> Cobalt-precorrin 5B + Acetaldehyde (R07772, EC 3.7.1.12). Catalysed by cobalt-precorrin 5A hydrolase: LROSL1_1601.
8) Cobalt-precorrin 5B <=> Cobalt-precorrin 6. Cobalt-precorrin 5B + S-Adenosyl-L-methionine <=> Cobalt-precorrin 6 + S-Adenosyl-L-homocysteine (R07773, EC 2.1.1.195). Catalysed by cobalt-precorrin-5B (C1)-methyltransferase: LROSL1_1605.
9) Cobalt-precorrin 6 <=> Cobalt-dihydro-precorrin 6. Cobalt-precorrin 6 + NADH + H+ <=> Cobalt-dihydro-precorrin 6 + NAD+ (R05812, EC 1.3.1.106). Catalysed by precorrin-6A/cobalt-precorrin-6A reductase: LROSL1_1599.
10) Cobalt-dihydro-precorrin 6 <=> Cobalt-precorrin 7. Cobalt-dihydro-precorrin 6 + S-Adenosyl-L-methionine <=> Cobalt-precorrin 7 + S-Adenosyl-L-homocysteine + CO2 (R07774, EC 2.1.1.196). Catalysed by cobalt-precorrin-6B (C15)-methyltransferase: LROSL1_1603.
11) Cobalt-precorrin 7 <=> Cobalt-precorrin 8. Cobalt-precorrin 7 + S-Adenosyl-L-methionine <=> Cobalt-precorrin 8 + S-Adenosyl-L-homocysteine (R07775, EC 2.1.1.289). Catalysed by cobalt-precorrin-7 (C5)-methyltransferase: LROSL1_1604.
12) Cobalt-precorrin 8 <=> Cobyrinate (R05814, EC 5.4.99.60). Catalysed by precorrin-8X/cobalt-precorrin-8 methylmutase: LROSL1_1606.
13) Cobyrinate <=> Cob(II)yrinate a,c diamide. Cobyrinate + 2 L-Glutamine + 2 ATP + 2 H2O <=> Cob(II)yrinate a,c diamide + 2 L-Glutamate + 2 ADP + 2 Orthophosphate (R05815, EC 6.3.5.11). Catalysed by cobyrinic acid a,c-diamide synthase: LROSL1_1608.

[Reaction sequence 2]
1) beta-D-Glucose 6-phosphate <=> D-Glucono-1,5-lactone 6-phosphate. beta-D-Glucose 6-phosphate + NADP+ <=> D-Glucono-1,5-lactone 6-phosphate + NADPH + H+ (R02736, EC 1.1.1.363, 1.1.1.49). Catalysed by glucose-6-phosphate 1-dehydrogenase: LROSL1_0245, LROSL1_2341. Alternatively: beta-D-Glucose 6-phosphate + NAD+ <=> D-Glucono-1,5-lactone 6-phosphate + NADH + H+ (R10907, EC 1.1.1.363). Catalysed by glucose-6-phosphate 1-dehydrogenase: LROSL1_0245, LROSL1_2341.
2) D-Glucono-1,5-lactone 6-phosphate <=> 6-Phospho-D-gluconate. D-Glucono-1,5-lactone 6-phosphate + H2O <=> 6-Phospho-D-gluconate (R02035, EC 3.1.1.31). Catalysed by 6-phosphogluconolactonase: LROSL1_1695.
3) 6-Phospho-D-gluconate <=> D-Ribulose 5-phosphate. 6-Phospho-D-gluconate + NADP+ <=> D-Ribulose 5-phosphate + CO2 + NADPH + H+ (R01528, EC 1.1.1.44). Catalysed by 6-phosphogluconate dehydrogenase: LROSL1_1650, LROSL1_2352. Alternatively: 6-Phospho-D-gluconate + NAD+ <=> D-Ribulose 5-phosphate + CO2 + NADH + H+ (R10221, EC 1.1.1.343). Catalysed by 6-phosphogluconate dehydrogenase: LROSL1_1650, LROSL1_2352.
4) D-Ribulose 5-phosphate <=> D-Xylulose 5-phosphate (R01529, EC 5.1.3.1). Catalysed by ribulose-phosphate 3-epimerase: LROSL1_1139.
5) From the product of step 3: D-Ribulose 5-phosphate <=> D-Ribose 5-phosphate. D-Ribose 5-phosphate <=> D-Ribulose 5-phosphate (R01056, EC 5.3.1.6). Catalysed by ribose 5-phosphate isomerase A: LROSL1_2013.
6) D-Ribose 5-phosphate + D-Xylulose 5-phosphate <=> Sedoheptulose 7-phosphate + D-Glyceraldehyde 3-phosphate. Sedoheptulose 7-phosphate + D-Glyceraldehyde 3-phosphate <=> D-Ribose 5-phosphate + D-Xylulose 5-phosphate (R01641, EC 2.2.1.1). Catalysed by transketolase: LROSL1_0042, LROSL1_2028.
7) Sedoheptulose 7-phosphate + D-Glyceraldehyde 3-phosphate <=> D-Erythrose 4-phosphate + D-Fructose 6-phosphate (R08575, EC 2.2.1.2). Catalysed by transaldolase: LROSL1_1644.
8) D-Erythrose 4-phosphate + D-Xylulose 5-phosphate <=> D-Fructose 6-phosphate + D-Glyceraldehyde 3-phosphate. D-Fructose 6-phosphate + D-Glyceraldehyde 3-phosphate <=> D-Erythrose 4-phosphate + D-Xylulose 5-phosphate (R01067, EC 2.2.1.1). Catalysed by transketolase: LROSL1_0042, LROSL1_2028.
9) D-Fructose 6-phosphate <=> alpha-D-Glucose 6-phosphate. alpha-D-Glucose 6-phosphate <=> D-Fructose 6-phosphate (R13199, EC 5.3.1.9). Catalysed by glucose-6-phosphate isomerase: LROSL1_1851.
10) alpha-D-Glucose 6-phosphate <=> beta-D-Glucose 6-phosphate (R02739, EC 5.3.1.9). Catalysed by glucose-6-phosphate isomerase: LROSL1_1851.

[Reaction sequence 3]
1) GTP <=> 2,5-Diamino-6-(5-phospho-D-ribosylamino)pyrimidin-4(3H)-one. GTP + 4 H2O <=> Formate + 2,5-Diamino-6-(5-phospho-D-ribosylamino)pyrimidin-4(3H)-one + 2 Orthophosphate (R00425, EC 3.5.4.25). Catalysed by 3,4-dihydroxy 2-butanone 4-phosphate synthase / GTP cyclohydrolase II: LROSL1_0120.
2) 2,5-Diamino-6-(5-phospho-D-ribosylamino)pyrimidin-4(3H)-one <=> 5-Amino-6-(5'-phosphoribosylamino)uracil. 2,5-Diamino-6-(5-phospho-D-ribosylamino)pyrimidin-4(3H)-one + H2O <=> 5-Amino-6-(5'-phosphoribosylamino)uracil + Ammonia (R03459, EC 3.5.4.26). Catalysed by diaminohydroxyphosphoribosylaminopyrimidine deaminase / 5-amino-6-(5-phosphoribosylamino)uracil reductase: LROSL1_0118.
3) 5-Amino-6-(5'-phosphoribosylamino)uracil <=> 5-Amino-6-(5'-phospho-D-ribitylamino)uracil. 5-Amino-6-(5'-phospho-D-ribitylamino)uracil + NADP+ <=> 5-Amino-6-(5'-phosphoribosylamino)uracil + NADPH + H+ (R03458, EC 1.1.1.193). Catalysed by diaminohydroxyphosphoribosylaminopyrimidine deaminase / 5-amino-6-(5-phosphoribosylamino)uracil reductase: LROSL1_0118.
4) 5-Amino-6-(5'-phospho-D-ribitylamino)uracil <=> 5-Amino-6-(1-D-ribitylamino)uracil. 5-Amino-6-(5'-phospho-D-ribitylamino)uracil + H2O <=> 5-Amino-6-(1-D-ribitylamino)uracil + Orthophosphate (R07280, EC 3.1.3.104). Catalysed by 5-amino-6-(5-phospho-D-ribitylamino)uracil phosphatase: LROSL1_1226.
5) New starting compound: D-Ribulose 5-phosphate <=> L-3,4-Dihydroxybutan-2-one 4-phosphate. D-Ribulose 5-phosphate <=> L-3,4-Dihydroxybutan-2-one 4-phosphate + Formate (R07281, EC 4.1.99.12). Catalysed by 3,4-dihydroxy 2-butanone 4-phosphate synthase / GTP cyclohydrolase II: LROSL1_0120.
6) 5-Amino-6-(1-D-ribitylamino)uracil + L-3,4-Dihydroxybutan-2-one 4-phosphate <=> 6,7-Dimethyl-8-(D-ribityl)lumazine. 5-Amino-6-(1-D-ribitylamino)uracil + L-3,4-Dihydroxybutan-2-one 4-phosphate <=> 6,7-Dimethyl-8-(D-ribityl)lumazine + 2 H2O + Orthophosphate (R04457, EC 2.5.1.78). Catalysed by 6,7-dimethyl-8-ribityllumazine synthase: LROSL1_0121.
7) 6,7-Dimethyl-8-(D-ribityl)lumazine <=> Riboflavin. 2 6,7-Dimethyl-8-(D-ribityl)lumazine <=> Riboflavin + 5-Amino-6-(1-D-ribitylamino)uracil (R00066, EC 2.5.1.9). Catalysed by riboflavin synthase: LROSL1_0119.
8) Riboflavin <=> FMN. ATP + Riboflavin <=> ADP + FMN (R00549, EC 2.7.1.26). Catalysed by riboflavin kinase / FMN adenylyltransferase: LROSL1_1386.
9) FMN <=> FAD. ATP + FMN <=> Diphosphate + FAD (R00161, EC 2.7.7.2). Catalysed by riboflavin kinase / FMN adenylyltransferase: LROSL1_1386.

[Reaction sequence 4]
1) ADP <=> dADP. dADP + Thioredoxin disulfide + H2O <=> Thioredoxin + ADP (R02017, EC 1.17.4.1). Catalysed by ribonucleoside-diphosphate reductase alpha chain: LROSL1_1993; ribonucleoside-diphosphate reductase beta chain: LROSL1_1994.
2) dADP <=> dATP. ATP + dADP <=> ADP + dATP (R01137, EC 2.7.4.6). Catalysed by nucleoside-diphosphate kinase: LROSL1_0616.
3) New starting compound: GDP <=> dGDP. dGDP + Thioredoxin disulfide + H2O <=> GDP + Thioredoxin (R02019, EC 1.17.4.1). Catalysed by ribonucleoside-diphosphate reductase alpha chain: LROSL1_1993; ribonucleoside-diphosphate reductase beta chain: LROSL1_1994.
4) dGDP <=> dGTP. ATP + dGDP <=> ADP + dGTP (R01857, EC 2.7.4.6). Catalysed by nucleoside-diphosphate kinase: LROSL1_0616.
5) New starting compound: CDP <=> dCDP. dCDP + Thioredoxin disulfide + H2O <=> Thioredoxin + CDP (R02024, EC 1.17.4.1). Catalysed by ribonucleoside-diphosphate reductase alpha chain: LROSL1_1993; ribonucleoside-diphosphate reductase beta chain: LROSL1_1994.
6) dCDP <=> dCTP. ATP + dCDP <=> ADP + dCTP (R02326, EC 2.7.4.6). Catalysed by nucleoside-diphosphate kinase: LROSL1_0616.
7) New starting compound: UDP <=> dUDP. dUDP + Thioredoxin disulfide + H2O <=> Thioredoxin + UDP (R02018, EC 1.17.4.1). Catalysed by ribonucleoside-diphosphate reductase alpha chain: LROSL1_1993; ribonucleoside-diphosphate reductase beta chain: LROSL1_1994.
8) dUDP <=> dUTP. ATP + dUDP <=> ADP + dUTP (R02331, EC 2.7.4.6). Catalysed by nucleoside-diphosphate kinase: LROSL1_0616.

[Reaction sequence 5]
1) D-Fructose 6-phosphate <=> D-Glucosamine 6-phosphate. L-Glutamine + D-Fructose 6-phosphate <=> L-Glutamate + D-Glucosamine 6-phosphate (R00768, EC 2.6.1.16). Catalysed by glutamine---fructose-6-phosphate transaminase (isomerizing): LROSL1_1864.
2) D-Glucosamine 6-phosphate <=> alpha-D-Glucosamine 1-phosphate. alpha-D-Glucosamine 1-phosphate <=> D-Glucosamine 6-phosphate (R02060, EC 5.4.2.10). Catalysed by phosphoglucosamine mutase: LROSL1_1865.
3) alpha-D-Glucosamine 1-phosphate <=> N-Acetyl-alpha-D-glucosamine 1-phosphate. Acetyl-CoA + alpha-D-Glucosamine 1-phosphate <=> CoA + N-Acetyl-alpha-D-glucosamine 1-phosphate (R05332, EC 2.3.1.157). Catalysed by bifunctional UDP-N-acetylglucosamine pyrophosphorylase / glucosamine-1-phosphate N-acetyltransferase: LROSL1_0694.
4) N-Acetyl-alpha-D-glucosamine 1-phosphate <=> UDP-N-acetyl-alpha-D-glucosamine. UTP + N-Acetyl-alpha-D-glucosamine 1-phosphate <=> Diphosphate + UDP-N-acetyl-alpha-D-glucosamine (R00416, EC 2.7.7.23). Catalysed by bifunctional UDP-N-acetylglucosamine pyrophosphorylase / glucosamine-1-phosphate N-acetyltransferase: LROSL1_0694.
5) UDP-N-acetyl-alpha-D-glucosamine <=> UDP-N-acetyl-3-(1-carboxyvinyl)-D-glucosamine. Phosphoenolpyruvate + UDP-N-acetyl-alpha-D-glucosamine <=> UDP-N-acetyl-3-(1-carboxyvinyl)-D-glucosamine + Orthophosphate (R00660, EC 2.5.1.7). Catalysed by UDP-N-acetylglucosamine 1-carboxyvinyltransferase: LROSL1_0704, LROSL1_1807.
6) UDP-N-acetyl-3-(1-carboxyvinyl)-D-glucosamine <=> UDP-N-acetylmuramate. UDP-N-acetylmuramate + NAD+ <=> UDP-N-acetyl-3-(1-carboxyvinyl)-D-glucosamine + NADH + H+ (R03191, EC 1.3.1.98). Catalysed by UDP-N-acetylmuramate dehydrogenase: LROSL1_1869. Alternatively: UDP-N-acetylmuramate + NADP+ <=> UDP-N-acetyl-3-(1-carboxyvinyl)-D-glucosamine + NADPH + H+ (R03192, EC 1.3.1.98). Catalysed by UDP-N-acetylmuramate dehydrogenase: LROSL1_1869.

[Reaction sequence 6]
1) Glycerone phosphate <=> D-Glyceraldehyde 3-phosphate. D-Glyceraldehyde 3-phosphate <=> Glycerone phosphate (R01015, EC 5.3.1.1). Catalysed by triosephosphate isomerase (TIM): LROSL1_1885.
2) D-Glyceraldehyde 3-phosphate <=> 3-Phospho-D-glyceroyl phosphate. D-Glyceraldehyde 3-phosphate + Orthophosphate + NAD+ <=> 3-Phospho-D-glyceroyl phosphate + NADH + H+ (R01061, EC 1.2.1.12). Catalysed by glyceraldehyde 3-phosphate dehydrogenase (phosphorylating): LROSL1_0411, LROSL1_0529, LROSL1_1887.
3) 3-Phospho-D-glyceroyl phosphate <=> 3-Phospho-D-glycerate. ATP + 3-Phospho-D-glycerate <=> ADP + 3-Phospho-D-glyceroyl phosphate (R01512, EC 2.7.2.3). Catalysed by phosphoglycerate kinase: LROSL1_1886.
4) 3-Phospho-D-glycerate <=> 2-Phospho-D-glycerate. 2-Phospho-D-glycerate <=> 3-Phospho-D-glycerate (R01518, EC 5.4.2.11). Catalysed by 2,3-bisphosphoglycerate-dependent phosphoglycerate mutase: LROSL1_0481, LROSL1_0763.
5) 2-Phospho-D-glycerate <=> Phosphoenolpyruvate. 2-Phospho-D-glycerate <=> Phosphoenolpyruvate + H2O (R00658, EC 4.2.1.11). Catalysed by enolase 1/2/3: LROSL1_1884.
6) Phosphoenolpyruvate <=> Pyruvate. ATP + Pyruvate <=> ADP + Phosphoenolpyruvate (R00200, EC 2.7.1.40). Catalysed by pyruvate kinase: LROSL1_1346.

[Reaction sequence 7]
1) UDP <=> dUDP. Reaction R02018 (LROSL1_1993, LROSL1_1994), as in step 7 of reaction sequence 4.
2) dUDP <=> dUTP. Reaction R02331 (LROSL1_0616), as in step 8 of reaction sequence 4.
3) dUTP <=> dUMP. dUTP + H2O <=> dUMP + Diphosphate (R02100, EC 3.6.1.23). Catalysed by dUTP diphosphatase: LROSL1_2011.
4) dUMP <=> dTMP. dUMP + 5,10-Methylenetetrahydrofolate <=> Dihydrofolate + dTMP (R02101, EC 2.1.1.45). Catalysed by thymidylate synthase: LROSL1_1323.
5) dTMP <=> dTDP. ATP + dTMP <=> ADP + dTDP (R02094, EC 2.7.4.9). Catalysed by dTMP kinase: LROSL1_1984.
6) dTDP <=> dTTP. ATP + dTDP <=> ADP + dTTP (R02093, EC 2.7.4.6). Catalysed by nucleoside-diphosphate kinase: LROSL1_0616.

[Reaction sequence 8]
1) IMP <=> Xanthosine 5'-phosphate. IMP + NAD+ + H2O <=> Xanthosine 5'-phosphate + NADH + H+ (R01130, EC 1.1.1.205). Catalysed by IMP dehydrogenase: LROSL1_1055.
2) Xanthosine 5'-phosphate <=> GMP. ATP + Xanthosine 5'-phosphate + Ammonia <=> AMP + Diphosphate + GMP (R01230, EC 6.3.5.2). Catalysed by GMP synthase (glutamine-hydrolysing): LROSL1_1056. Alternatively: ATP + Xanthosine 5'-phosphate + L-Glutamine + H2O <=> AMP + Diphosphate + GMP + L-Glutamate (R01231, EC 6.3.5.2). Catalysed by GMP synthase (glutamine-hydrolysing): LROSL1_1056.
3) GMP <=> GDP. ATP + GMP <=> ADP + GDP (R00332, EC 2.7.4.8). Catalysed by guanylate kinase: LROSL1_1127, LROSL1_2078.
4) GDP <=> GTP. ATP + GDP <=> ADP + GTP (R00330, EC 2.7.4.6). Catalysed by nucleoside-diphosphate kinase: LROSL1_0616.

[Reaction sequence 9]
1) UMP <=> UDP. ATP + UMP <=> ADP + UDP (R00158, EC 2.7.4.22). Catalysed by uridylate kinase: LROSL1_1401.
2) UDP <=> UTP. ATP + UDP <=> ADP + UTP (R00156, EC 2.7.4.6). Catalysed by nucleoside-diphosphate kinase: LROSL1_0616.
3) UTP <=> CTP. ATP + UTP + Ammonia <=> ADP + Orthophosphate + CTP (R00571, EC 6.3.4.2). Catalysed by CTP synthase: LROSL1_0703. Alternatively: ATP + UTP + L-Glutamine + H2O <=> ADP + Orthophosphate + CTP + L-Glutamate (R00573, EC 6.3.4.2). Catalysed by CTP synthase: LROSL1_0703.
4) CTP <=> CDP. ATP + CDP <=> ADP + CTP (R00570, EC 2.7.4.6). Catalysed by nucleoside-diphosphate kinase: LROSL1_0616.

[Reaction sequence 10]
1) Pantothenate <=> D-4'-Phosphopantothenate. ATP + Pantothenate <=> ADP + D-4'-Phosphopantothenate (R03018, EC 2.7.1.33). Catalysed by type I pantothenate kinase: LROSL1_1627, LROSL1_2033.
2) D-4'-Phosphopantothenate <=> (R)-4'-Phosphopantothenoyl-L-cysteine. CTP + D-4'-Phosphopantothenate + L-Cysteine <=> CMP + Diphosphate + (R)-4'-Phosphopantothenoyl-L-cysteine (R04231, EC 6.3.2.5). Catalysed by phosphopantothenoylcysteine decarboxylase / phosphopantothenate---cysteine ligase: LROSL1_2549.
3) (R)-4'-Phosphopantothenoyl-L-cysteine <=> Pantetheine 4'-phosphate. (R)-4'-Phosphopantothenoyl-L-cysteine <=> Pantetheine 4'-phosphate + CO2 (R03269, EC 4.1.1.36). Catalysed by phosphopantothenoylcysteine decarboxylase / phosphopantothenate---cysteine ligase: LROSL1_2549.
4) Pantetheine 4'-phosphate <=> Dephospho-CoA. ATP + Pantetheine 4'-phosphate <=> Diphosphate + Dephospho-CoA (R03035, EC 2.7.7.3). Catalysed by pantetheine-phosphate adenylyltransferase: LROSL1_1445.
5) Dephospho-CoA <=> CoA. ATP + Dephospho-CoA <=> ADP + CoA (R00130, EC 2.7.1.24). Catalysed by dephospho-CoA kinase: LROSL1_1044.

[Reaction sequence 11]
1) IMP <=> N6-(1,2-Dicarboxyethyl)-AMP. GTP + IMP + L-Aspartate <=> GDP + Orthophosphate + N6-(1,2-Dicarboxyethyl)-AMP (R01135, EC 6.3.4.4). Catalysed by adenylosuccinate synthase: LROSL1_2422.
2) N6-(1,2-Dicarboxyethyl)-AMP <=> AMP. N6-(1,2-Dicarboxyethyl)-AMP <=> Fumarate + AMP (R01083, EC 4.3.2.2). Catalysed by adenylosuccinate lyase: LROSL1_2421.
3) AMP <=> ADP. ATP + AMP <=> 2 ADP (R00127, EC 2.7.4.3). Catalysed by adenylate kinase: LROSL1_0819.
4) ADP <=> ATP. ATP + NDP <=> ADP + Nucleoside triphosphate (R00331, EC 2.7.4.6). Catalysed by nucleoside-diphosphate kinase: LROSL1_0616.

[Reaction sequence 12]
1) Tetrahydrofolate <=> 5,10-Methylenetetrahydrofolate. 5,10-Methylenetetrahydrofolate + Glycine + H2O <=> Tetrahydrofolate + L-Serine (R00945, EC 2.1.2.1). Catalysed by glycine hydroxymethyltransferase: LROSL1_1818.
2) 5,10-Methylenetetrahydrofolate <=> 5,10-Methenyltetrahydrofolate. 5,10-Methylenetetrahydrofolate + NADP+ <=> 5,10-Methenyltetrahydrofolate + NADPH (R01220, EC 1.5.1.5). Catalysed by methylenetetrahydrofolate dehydrogenase (NADP+) / methenyltetrahydrofolate cyclohydrolase: LROSL1_1119.
3) 5,10-Methenyltetrahydrofolate <=> 10-Formyltetrahydrofolate. 5,10-Methenyltetrahydrofolate + H2O <=> 10-Formyltetrahydrofolate + H+ (R01655, EC 3.5.4.9). Catalysed by methylenetetrahydrofolate dehydrogenase (NADP+) / methenyltetrahydrofolate cyclohydrolase: LROSL1_1119.
4) 10-Formyltetrahydrofolate <=> Tetrahydrofolate. Tetrahydrofolate + Formate + ATP <=> ADP + Orthophosphate + 10-Formyltetrahydrofolate (R00943, EC 6.3.4.3). Catalysed by formate--tetrahydrofolate ligase: LROSL1_1245.

[Reaction sequence 13]
1) D-Galactose <=> alpha-D-Galactose (R10619, EC 5.1.3.3). Catalysed by aldose 1-epimerase: LROSL1_0061, LROSL1_0346, LROSL1_0585, LROSL1_1895.
2) alpha-D-Galactose <=> alpha-D-Galactose 1-phosphate. ATP + alpha-D-Galactose <=> ADP + alpha-D-Galactose 1-phosphate (R01092, EC 2.7.1.6). Catalysed by galactokinase: LROSL1_1892.
3) alpha-D-Galactose 1-phosphate + UDP-glucose <=> UDP-alpha-D-galactose + D-Glucose 1-phosphate. UDP-glucose + alpha-D-Galactose 1-phosphate <=> D-Glucose 1-phosphate + UDP-alpha-D-galactose (R00955, EC 2.7.7.12). Catalysed by UDPglucose--hexose-1-phosphate uridylyltransferase: LROSL1_1891.
4) UDP-alpha-D-galactose <=> UDP-glucose. UDP-glucose <=> UDP-alpha-D-galactose (R00291, EC 5.1.3.2). Catalysed by UDP-glucose 4-epimerase: LROSL1_1978.

[Reaction sequence 14]
1) 5-(2-Hydroxyethyl)-4-methylthiazole <=> 4-Methyl-5-(2-phosphooxyethyl)thiazole. ATP + 5-(2-Hydroxyethyl)-4-methylthiazole <=> ADP + 4-Methyl-5-(2-phosphooxyethyl)thiazole (R04448, EC 2.7.1.50). Catalysed by hydroxyethylthiazole kinase: LROSL1_1279.
2) New starting compound: 4-Amino-5-hydroxymethyl-2-methylpyrimidine <=> 4-Amino-2-methyl-5-(phosphooxymethyl)pyrimidine. ATP + 4-Amino-5-hydroxymethyl-2-methylpyrimidine <=> ADP + 4-Amino-2-methyl-5-(phosphooxymethyl)pyrimidine (R03471, EC 2.7.1.49). Catalysed by hydroxymethylpyrimidine/phosphomethylpyrimidine kinase: LROSL1_0291, LROSL1_0884, LROSL1_1278, LROSL1_1491.
3) 4-Amino-2-methyl-5-(phosphooxymethyl)pyrimidine <=> 4-Amino-5-hydroxymethyl-2-methylpyrimidine diphosphate. ATP + 4-Amino-2-methyl-5-(phosphooxymethyl)pyrimidine <=> ADP + 4-Amino-5-hydroxymethyl-2-methylpyrimidine diphosphate (R04509, EC 2.7.4.7). Catalysed by hydroxymethylpyrimidine/phosphomethylpyrimidine kinase: LROSL1_0291, LROSL1_0884, LROSL1_1278, LROSL1_1491.
4) 4-Amino-5-hydroxymethyl-2-methylpyrimidine diphosphate + 4-Methyl-5-(2-phosphooxyethyl)thiazole <=> Thiamin monophosphate. 4-Amino-5-hydroxymethyl-2-methylpyrimidine diphosphate + 4-Methyl-5-(2-phosphooxyethyl)thiazole <=> Diphosphate + Thiamin monophosphate (R03223, EC 2.5.1.3). Catalysed by thiamine-phosphate pyrophosphorylase: LROSL1_1277.

[Reaction sequence 15]
1) Dimethylallyl diphosphate + Isopentenyl diphosphate <=> Geranyl diphosphate. Dimethylallyl diphosphate + Isopentenyl diphosphate <=> Diphosphate + Geranyl diphosphate (R01658, EC 2.5.1.1). Catalysed by geranylgeranyl diphosphate synthase, type II: LROSL1_1122.
2) Geranyl diphosphate + Isopentenyl diphosphate <=> trans,trans-Farnesyl diphosphate. Geranyl diphosphate + Isopentenyl diphosphate <=> Diphosphate + trans,trans-Farnesyl diphosphate (R02003, EC 2.5.1.10). Catalysed by geranylgeranyl diphosphate synthase, type II: LROSL1_1122.
3) trans,trans-Farnesyl diphosphate + Isopentenyl diphosphate <=> Geranylgeranyl diphosphate. trans,trans-Farnesyl diphosphate + Isopentenyl diphosphate <=> Diphosphate + Geranylgeranyl diphosphate (R02061, EC 2.5.1.29). Catalysed by geranylgeranyl diphosphate synthase, type II: LROSL1_1122.

[Reaction sequence 16]
1) alpha-D-Glucose <=> alpha-D-Glucose 6-phosphate. ATP + alpha-D-Glucose <=> ADP + alpha-D-Glucose 6-phosphate (R01786, EC 2.7.1.2). Catalysed by glucokinase: LROSL1_1853.
2) alpha-D-Glucose 6-phosphate <=> D-Glucose 1-phosphate. D-Glucose 1-phosphate <=> alpha-D-Glucose 6-phosphate (R00959, EC 5.4.2.2). Catalysed by phosphoglucomutase: LROSL1_1945.
3) D-Glucose 1-phosphate <=> UDP-glucose. UTP + D-Glucose 1-phosphate <=> Diphosphate + UDP-glucose (R00289, EC 2.7.7.9). Catalysed by UTP--glucose-1-phosphate uridylyltransferase: LROSL1_1947.

[Reaction sequence 17]
1) L-Serine <=> O-Acetyl-L-serine. L-Serine + Acetyl-CoA <=> O-Acetyl-L-serine + CoA (R00586, EC 2.3.1.30). Catalysed by serine O-acetyltransferase: LROSL1_0388, LROSL1_2464.
2) O-Acetyl-L-serine + Hydrogen sulfide <=> L-Cysteine. O-Acetyl-L-serine + Hydrogen sulfide <=> L-Cysteine + Acetate (R00897, EC 2.5.1.47). Catalysed by cysteine synthase: LROSL1_0389.

[Reaction sequence 18]
1) Acetyl-CoA <=> Acetyl phosphate. Acetyl-CoA + Orthophosphate <=> CoA + Acetyl phosphate (R00230, EC 2.3.1.8). Catalysed by phosphate acetyltransferase: LROSL1_1874.
2) Acetyl phosphate <=> Acetate. ATP + Acetate <=> ADP + Acetyl phosphate (R00315, EC 2.7.2.1). Catalysed by acetate kinase: LROSL1_1556, LROSL1_1719.

[Reaction sequence 19 (genes listed for only part of it)]
1) GTP <=> Formamidopyrimidine nucleoside triphosphate. GTP + H2O <=> Formamidopyrimidine nucleoside triphosphate (R00428, EC 3.5.4.16). Catalysed by GTP cyclohydrolase IA: LROSL1_0992.
2) Formamidopyrimidine nucleoside triphosphate <=> 2,5-Diaminopyrimidine nucleoside triphosphate. Formamidopyrimidine nucleoside triphosphate + H2O <=> 2,5-Diaminopyrimidine nucleoside triphosphate + Formate (R05046, EC 3.5.4.16). Catalysed by GTP cyclohydrolase IA: LROSL1_0992.
3) 2,5-Diaminopyrimidine nucleoside triphosphate <=> 2,5-Diamino-6-(5'-triphosphoryl-3',4'-trihydroxy-2'-oxopentyl)-amino-4-oxopyrimidine (R05048, EC 3.5.4.16). Catalysed by GTP cyclohydrolase IA: LROSL1_0992.
4) 2,5-Diamino-6-(5'-triphosphoryl-3',4'-trihydroxy-2'-oxopentyl)-amino-4-oxopyrimidine <=> 7,8-Dihydroneopterin 3'-triphosphate. 7,8-Dihydroneopterin 3'-triphosphate + H2O <=> 2,5-Diamino-6-(5'-triphosphoryl-3',4'-trihydroxy-2'-oxopentyl)-amino-4-oxopyrimidine (R04639, EC 3.5.4.16). Catalysed by GTP cyclohydrolase IA: LROSL1_0992.
5) 7,8-Dihydroneopterin 3'-triphosphate <=> Dihydroneopterin phosphate. Reaction R04638.
6) Dihydroneopterin phosphate <=> 7,8-Dihydroneopterin. Reaction R04621.
7) 7,8-Dihydroneopterin <=> 6-(Hydroxymethyl)-7,8-dihydropterin. 7,8-Dihydroneopterin <=> Glycolaldehyde + 6-(Hydroxymethyl)-7,8-dihydropterin (R03504, EC 4.1.2.25). Catalysed by 7,8-dihydroneopterin aldolase/epimerase/oxygenase: LROSL1_0990.
8) 6-(Hydroxymethyl)-7,8-dihydropterin <=> 6-Hydroxymethyl-7,8-dihydropterin diphosphate. ATP + 6-(Hydroxymethyl)-7,8-dihydropterin <=> AMP + 6-Hydroxymethyl-7,8-dihydropterin diphosphate (R03503, EC 2.7.6.3). Catalysed by 2-amino-4-hydroxy-6-hydroxymethyldihydropteridine diphosphokinase: LROSL1_0991.
9) From the product of step 7: 6-(Hydroxymethyl)-7,8-dihydropterin <=> Dihydropteroate. 6-(Hydroxymethyl)-7,8-dihydropterin + 4-Aminobenzoate <=> Dihydropteroate + H2O (R03066, EC 2.5.1.15). Catalysed by dihydropteroate synthase: LROSL1_0995.
10) From the product of step 8: 6-Hydroxymethyl-7,8-dihydropterin diphosphate <=> Dihydropteroate. 6-Hydroxymethyl-7,8-dihydropterin diphosphate + 4-Aminobenzoate <=> Diphosphate + Dihydropteroate (R03067, EC 2.5.1.15). Catalysed by dihydropteroate synthase: LROSL1_0995.
11) Dihydropteroate <=> Dihydrofolate. ATP + Dihydropteroate + L-Glutamate <=> ADP + Orthophosphate + Dihydrofolate (R02237, EC 6.3.2.12, 6.3.2.17). Catalysed by dihydrofolate synthase / folylpolyglutamate synthase: LROSL1_0993, LROSL1_1779.
12) Dihydrofolate <=> Tetrahydrofolate. Tetrahydrofolate + NAD+ <=> Dihydrofolate + NADH + H+ (R00936, EC 1.5.1.3). Catalysed by dihydrofolate reductase: LROSL1_1322. Alternatively: Tetrahydrofolate + NADP+ <=> Dihydrofolate + NADPH + H+ (R00939, EC 1.5.1.3). Catalysed by dihydrofolate reductase: LROSL1_1322.

[Reaction sequence 20 (genes listed for only part of it)]
1) L-Aspartate <=> 4-Phospho-L-aspartate. ATP + L-Aspartate <=> ADP + 4-Phospho-L-aspartate (R00480, EC 2.7.2.4). Catalysed by aspartate kinase: LROSL1_2374.
2) 4-Phospho-L-aspartate <=> L-Aspartate 4-semialdehyde. L-Aspartate 4-semialdehyde + Orthophosphate + NADP+ <=> 4-Phospho-L-aspartate + NADPH + H+ (R02291, EC 1.2.1.11). Catalysed by aspartate-semialdehyde dehydrogenase: LROSL1_2367.
3) L-Aspartate 4-semialdehyde <=> (2S,4S)-4-Hydroxy-2,3,4,5-tetrahydrodipicolinate. L-Aspartate 4-semialdehyde + Pyruvate <=> (2S,4S)-4-Hydroxy-2,3,4,5-tetrahydrodipicolinate + H2O (R10147, EC 4.3.3.7). Catalysed by 4-hydroxy-tetrahydrodipicolinate synthase: LROSL1_2370.
4) (2S,4S)-4-Hydroxy-2,3,4,5-tetrahydrodipicolinate <=> 2,3,4,5-Tetrahydrodipicolinate. 2,3,4,5-Tetrahydrodipicolinate + NAD+ + H2O <=> (2S,4S)-4-Hydroxy-2,3,4,5-tetrahydrodipicolinate + NADH + H+ (R04198, EC 1.17.1.8). Catalysed by 4-hydroxy-tetrahydrodipicolinate reductase: LROSL1_2369. Alternatively: 2,3,4,5-Tetrahydrodipicolinate + NADP+ + H2O <=> (2S,4S)-4-Hydroxy-2,3,4,5-tetrahydrodipicolinate + NADPH + H+ (R04199, EC 1.17.1.8). Catalysed by 4-hydroxy-tetrahydrodipicolinate reductase: LROSL1_2369.
5) 2,3,4,5-Tetrahydrodipicolinate <=> N-Acetyl-L-2-amino-6-oxopimelate. Reaction R04364.
6) N-Acetyl-L-2-amino-6-oxopimelate <=> N6-Acetyl-LL-2,6-diaminoheptanedioate. N6-Acetyl-LL-2,6-diaminoheptanedioate + 2-Oxoglutarate <=> N-Acetyl-L-2-amino-6-oxopimelate + L-Glutamate (R04467, EC 2.6.1.-). Catalysed by aminotransferase: LROSL1_2368, LROSL1_2527.
7) N6-Acetyl-LL-2,6-diaminoheptanedioate <=> LL-2,6-Diaminoheptanedioate. N6-Acetyl-LL-2,6-diaminoheptanedioate + H2O <=> Acetate + LL-2,6-Diaminoheptanedioate (R02733, EC 3.5.1.47). Catalysed by N-acetyldiaminopimelate deacetylase: LROSL1_2371.
8) LL-2,6-Diaminoheptanedioate <=> meso-2,6-Diaminoheptanedioate (R02735, EC 5.1.1.7). Catalysed by diaminopimelate epimerase: LROSL1_2375.
9) meso-2,6-Diaminoheptanedioate <=> L-Lysine. meso-2,6-Diaminoheptanedioate <=> L-Lysine + CO2 (R00451, EC 4.1.1.20). Catalysed by diaminopimelate decarboxylase: LROSL1_2373.

[Reaction sequence 21 (genes listed for only part of it)]
1) Cob(II)yrinate a,c diamide <=> Adenosyl cobyrinate a,c diamide. 2 ATP + 2 Cob(II)yrinate a,c diamide + [Reduced NADPH---hemoprotein reductase] <=> 2 Triphosphate + 2 Adenosyl cobyrinate a,c diamide + [Oxidized NADPH---hemoprotein reductase] (R12184, EC 2.5.1.17). Catalysed by cob(I)alamin adenosyltransferase: LROSL1_1554, LROSL1_1562, LROSL1_1611.
2) Adenosyl cobyrinate a,c diamide <=> Adenosyl cobyrinate hexaamide. Adenosyl cobyrinate a,c diamide + 4 L-Glutamine + 4 ATP + 4 H2O <=> Adenosyl cobyrinate hexaamide + 4 L-Glutamate + 4 Orthophosphate + 4 ADP (R05225, EC 6.3.5.10). Catalysed by adenosylcobyric acid synthase: LROSL1_1591.
3) Adenosyl cobyrinate hexaamide <=> Adenosyl cobinamide. ATP + Adenosyl cobyrinate hexaamide + (R)-1-Aminopropan-2-ol <=> ADP + Orthophosphate + Adenosyl cobinamide (R07302, EC 6.3.1.10). Catalysed by adenosylcobinamide-phosphate synthase: LROSL1_1607.
4) Adenosyl cobinamide <=> Adenosyl cobinamide phosphate. Adenosyl cobinamide + ATP <=> Adenosyl cobinamide phosphate + ADP (R05221, EC 2.7.1.156). Catalysed by adenosylcobinamide kinase / adenosylcobinamide-phosphate guanylyltransferase: LROSL1_1584. Alternatively: Adenosyl cobinamide + GTP <=> Adenosyl cobinamide phosphate + GDP (R06558, EC 2.7.1.156). Catalysed by adenosylcobinamide kinase / adenosylcobinamide-phosphate guanylyltransferase: LROSL1_1584.
- Alternative to steps 3-4: Adenosyl cobyrinate hexaamide <=> Adenosyl cobinamide phosphate. Adenosyl cobyrinate hexaamide + D-1-Aminopropan-2-ol O-phosphate + ATP <=> Adenosyl cobinamide phosphate + ADP + Orthophosphate (R06529, EC 6.3.1.10). Catalysed by adenosylcobinamide-phosphate synthase: LROSL1_1607.
5) Adenosyl cobinamide phosphate <=> Adenosine-GDP-cobinamide. Adenosyl cobinamide phosphate + GTP <=> Adenosine-GDP-cobinamide + Diphosphate (R05222, EC 2.7.7.62). Catalysed by adenosylcobinamide kinase / adenosylcobinamide-phosphate guanylyltransferase: LROSL1_1584.
6) New starting compound: Dimethylbenzimidazole <=> N1-(5-Phospho-alpha-D-ribosyl)-5,6-dimethylbenzimidazole. Reaction R04148.
7) N1-(5-Phospho-alpha-D-ribosyl)-5,6-dimethylbenzimidazole <=> alpha-Ribazole. N1-(5-Phospho-alpha-D-ribosyl)-5,6-dimethylbenzimidazole + H2O <=> alpha-Ribazole + Orthophosphate (R04594, EC 3.1.3.73). Catalysed by alpha-ribazole phosphatase: LROSL1_1582.
8) Adenosine-GDP-cobinamide + alpha-Ribazole <=> Cobamide coenzyme. Cobamide coenzyme + GMP <=> Adenosine-GDP-cobinamide + alpha-Ribazole (R05223, EC 2.7.8.26). Catalysed by adenosylcobinamide-GDP ribazoletransferase: LROSL1_1583.

This pathway is Metabolic pathways - Furfurilactobacillus rossiae.
KEGG pathway lros01100
Class: Pathway map
